Tryptophan metabolism in Escherichia coli BCE001 MS16
Subsystem of AGORA2 Escherichia coli BCE001 MS16, a genome-scale metabolic model of Escherichia coli BCE001 MS16, version 2.01. It holds 18 reactions and 26 genes.

- 5-hydroxy-L-tryptophan + H+ -> CO2 + Serotonin in the cytosol. 5-Hydroxy-L-Tryptophan Decarboxy-Lyase (EC 4.1.1.28), encoded by WP_001005579.1 or ECBCE001MS16_RS22160. MetaNetX MNXR95078.
- 5-hydroxykynurenine + H+ -> 5-Hydroxykynurenamine + CO2 in the cytosol. 5-Hydroxykynurenamine Decarboxy-Lyase (EC 4.1.1.28), encoded by WP_001005579.1 or ECBCE001MS16_RS22160. MetaNetX MNXR279.
- 2 Acetyl-CoA <-> Acetoacetyl-CoA + CoA in the cytosol. Acetyl Coenzyme A C-Acetyltransferase (EC 2.3.1.9), encoded by (WP_000531954.1 or ECBCE001MS16_RS12295 or ECBCE001MS16_RS21510 or WP_000438729.1) or (WP_000656022.1 or ECBCE001MS16_RS21510 or ECBCE001MS16_RS12295 or ECBCE001MS16_RS14960). Rhea 21039; KEGG R00238; MetaNetX MNXR95194.
- chorismate + L-glutamine -> anthranilate + L-glutamate + H+ + Pyruvate in the cytosol. anthranilate synthase (EC 4.1.3.27), encoded by 1116037.3.1277_2_5.peg or 1116037.3.1278_1.peg. MetaNetX MNXR32743.
- anthranilate + 5-Phospho-alpha-D-ribose 1-diphosphate -> Diphosphate + N-(5-Phospho-D-ribosyl)anthranilate in the cytosol. anthranilate phosphoribosyltransferase (EC 2.4.2.18), encoded by 1116037.3.1277_2_5.peg. MetaNetX MNXR68365.
- N-(5-Phospho-D-ribosyl)anthranilate <-> 1-(2-Carboxyphenylamino)-1-deoxy-D-ribulose 5-phosphate in the cytosol. phosphoribosylanthranilate isomerase (EC 5.3.1.24), encoded by 1116037.3.1276_9_6.peg. MetaNetX MNXR4422.
- 1-(2-Carboxyphenylamino)-1-deoxy-D-ribulose 5-phosphate + H+ -> C-(3-Indolyl)-glycerol 3-phosphate + CO2 + H2O in the cytosol. indole-3-glycerol-phosphate synthase (EC 4.1.1.48), encoded by 1116037.3.1276_9_6.peg. MetaNetX MNXR3091.
- C-(3-Indolyl)-glycerol 3-phosphate + L-serine -> Glyceraldehyde 3-phosphate + H2O + L-tryptophan in the cytosol. tryptophan synthase (indoleglycerol phosphate) (EC 4.2.1.20), encoded by 1116037.3.1274_10.peg or 1116037.3.1275_11.peg. MetaNetX MNXR7565.
- C-(3-Indolyl)-glycerol 3-phosphate <-> Glyceraldehyde 3-phosphate + Indole in the cytosol. (1S,2R)-1-C-(indol-3-yl)glycerol 3-phosphate (EC 4.2.1.20), encoded by (ECBCE001MS16_RS06585 and ECBCE001MS16_RS06590) or ECBCE001MS16_RS01115. MetaNetX MNXR9546.
- Indole + L-serine -> H2O + L-tryptophan in the cytosol. tryptophan synthase (indole) (EC 4.2.1.122, 4.2.1.20), encoded by (ECBCE001MS16_RS06585 and ECBCE001MS16_RS06590) or ECBCE001MS16_RS01115.
- H+ + L-tryptophan -> CO2 + Tryptamine in the cytosol. L-Tryptophan Decarboxy-Lyase (EC 4.1.1.28), encoded by WP_001005579.1 or ECBCE001MS16_RS22160. Rhea 30342; KEGG R00685; MetaNetX MNXR101250.
- O2 + L-tryptophan -> CO2 + H2O + Indole-3-acetamide in the cytosol. Tryptophan 2-monooxygenase (EC 1.13.12.3), no gene assigned. MetaNetX MNXR7538.
- H2O + L-tryptophan -> Indole + Ammonium + Pyruvate in the cytosol. Tryptophanase (L-tryptophan) irreversible, no gene assigned.
- chorismate + Ammonium -> anthranilate + H2O + H+ + Pyruvate in the cytosol. anthranilate synthase 2 (EC 4.1.3.27), encoded by (ECBCE001MS16_RS06605 and ECBCE001MS16_RS06600) or (ECBCE001MS16_RS00950 or WP_000052173.1). MetaNetX MNXR81688.
- 5-(beta-Formylethyl)-4,6-dihydroxypicolinate + H2O + NADP+ <-> 5-(beta-Carboxyethyl)-4,6-dihydroxypicolinate + 2 H+ + NADPH in the cytosol. 5-(2-Formylethyl)-4,6-dihydroxypicolinate: NADP+ Oxidoreductase, encoded by ECBCE001MS16_RS19145 or WP_001289162.1 or WP_000799956.1.
- 5-(beta-Formylethyl)-4,6-dihydroxypicolinate + H2O + NAD+ <-> 5-(beta-Carboxyethyl)-4,6-dihydroxypicolinate + 2 H+ + NADH in the cytosol. 5-(2-Formylethyl)-4,6-dihydroxypicolinate: NAD+ Oxidoreductase, encoded by ECBCE001MS16_RS19145 or WP_001289162.1 or WP_000799956.1.
- 2 3-hydroxyanthranilate + 4 O2 -> Cinnavalininate + 2 Hydrogen peroxide + 4 H+ + 2 superoxide in the cytosol. Catalase (EC 1.11.1.6), encoded by ECBCE001MS16_RS09155 or ECBCE001MS16_RS22090. KEGG R02670.
- cis,cis-2-amino-3-(3-oxoprop-1-enyl)but-2-enedioate + H+ -> 2-aminomuconate 6-semialdehyde(1-) + CO2 in the cytosol. Picolinic Acid Decarboxylase (EC 4.1.1.45), encoded by WP_001265681.1. Rhea 16560; KEGG R04323; MetaNetX MNXR102410.